KBase model GCF_000484535.1: Exchange and demand reactions
Organism: Gloeobacter kilaueensis JS1
69 reactions.

Boundary reactions, extracellular space, leaves the system: Arsenate; Gly-Gln; CO2; Vitamin B12r; ethanesulfonate; Gly-Tyr; Gly-Phe; Amylotriose; Glycerol-3-phosphate; ala-L-asp-L; Isethionate; Gly-Cys; ala-L-glu-L; Gly-Leu; methanesulfonate; L-Isoleucine; Hg2+; gly-glu-L; met-L-ala-L; L-Valine; Maltose; gly-asn-L; MOPS; Sulfoacetate; Ala-His; hexanesulfonate; butanesulfonate; Gly-Met; Taurine; L-Leucine; Cys-Gly; Spermidine; H2S2O3; ala-L-Thr-L; Maltohexaose; Ala-Gln; L-Cysteate; Cd2+; Arsenite; Cbl; L-alanylglycine; Ala-Leu; gly-pro-L; BIOT; L-Glutamate; gly-asp-L; PPi; Putrescine; Pb; Vitamin B12.

Boundary reactions, extracellular space, both ways: Co2+; Mg; Mn2+; Cl-; fe3; D-Glucose; NH3; Na+; Phosphate; Zn2+; Ca2+; K+; O2; H+; H2O; Cu2+; Sulfate.

Boundary reactions, cytosol, leaves the system: glycogen(n-1); Biomass.